GintestinalisAssemblageEP15 (maureencarey/paradigm): Methionine Metabolism
Organism: an organism or community that the file does not name
5 reactions and 6 genes.
The model file names no subsystems; reactions are grouped by the subsystem or pathway that their identifiers have in BiGG, VMH, KEGG or MetaCyc, so a group may be only a fragment of its pathway.

- L-methionine-R-sulfoxide + Reduced thioredoxin -> H2O + L-Methionine + Oxidized thioredoxin in the cytosol. L-methionine-R-sulfoxide reductase (EC 1.8.4.14, 1.8.4.13, 1.8.4.11), encoded by GLP15_2162-t26_1-p1 or GLP15_4601-t26_1-p1.
- ATP + H2O + L-Methionine -> S-Adenosyl-L-methionine + Phosphate + Diphosphate in the cytosol. Methionine adenosyltransferase (EC 2.5.1.6), encoded by GLP15_4048-t26_1-p1.
- S-Adenosyl-L-methionine + 2 3 Carboxy 3 aminopropyl L histidine -> S-Adenosyl-L-homocysteine + 2 3 Carboxy 3 methylammonio propyl L histidine + H+ in the cytosol. Diphthine synthase (EC 2.1.1.98), encoded by GLP15_1905-t26_1-p1.
- S-Adenosyl-L-homocysteine + H2O -> Adenine + S-Ribosyl-L-homocysteine in the cytosol. S-adenosylhomocysteine nucleosidase (EC 3.2.2.9), encoded by GLP15_2403-t26_1-p1 or GLP15_3270-t26_1-p1.
- L-Methionine Sulfoxide + Reduced thioredoxin -> H2O + L-Methionine + Oxidized thioredoxin in the cytosol. L-methionine-S-oxide reductase (EC 1.8.4.14, 1.8.4.13, 1.8.4.11), encoded by GLP15_4601-t26_1-p1.

Genes: GLP15_4048-t26_1-p1, GLP15_2162-t26_1-p1, GLP15_4601-t26_1-p1, GLP15_1905-t26_1-p1, GLP15_2403-t26_1-p1, GLP15_3270-t26_1-p1